AGORA2 Escherichia coli KTE173: CoA synthesis
Organism: Escherichia coli KTE173
13 reactions and 11 genes.

1. ATP:Pantothenate 4-Phosphotransferase (r0578), EC 2.7.1.33
   ATP + pantetheine ⇌ ADP + proton + Pantetheine 4-phosphate  (cytosol)
   Genes: 1181724.3.5096_7.peg

2. Phosphopantetheine Adenylyltransferase (Ec 2.7.7.3) (PTPAT)
   ATP + proton + Pantetheine 4-phosphate → Dephospho-CoA + Diphosphate  (cytosol)
   Genes: 1181724.3.4736_15.peg

3. Dephospho Coenzyme A Kinase (DPCOAK), EC 2.7.1.24
   ATP + Dephospho-CoA → ADP + Coenzyme A + proton  (cytosol)
   Genes: 1181724.3.675_12.peg

4. 2 dehydropantoate formaldehyde lyase 3 methyl 2 oxobutanoate forming (2DHPL)
   2-Dehydropantoate ⇌ 3-methyl-2-oxobutanoate + formaldehyde  (cytosol)
   Genes: A133_RS00005

5. 3-methyl-2-oxobutanoate hydroxymethyltransferase (MOHMT), EC 2.1.2.11
   3-methyl-2-oxobutanoate + Water + 5,10-Methylenetetrahydrofolate → 2-Dehydropantoate + 5,6,7,8-Tetrahydrofolate  (cytosol)
   Genes: 1181724.3.710.peg

6. 2-dehydropantoate 2-reductase (DPR), EC 1.1.1.169
   2-Dehydropantoate + proton + Nicotinamide adenine dinucleotide phosphate - reduced → Nicotinamide adenine dinucleotide phosphate + (R)-Pantoate  (cytosol)
   Genes: 1181724.3.1020.peg

7. pantothenate synthase (PANTS), EC 6.3.2.1
   beta-alanine + ATP + (R)-Pantoate → AMP + proton + (R)-Pantothenate + Diphosphate  (cytosol)
   Genes: 1181724.3.709.peg

8. Pantothenate Kinase (PNTK), EC 2.7.1.33
   ATP + (R)-Pantothenate → D-4-Phosphopantothenate + ADP + proton  (cytosol)
   Genes: 1181724.3.5096_7.peg

9. Phosphopantothenate-Cysteine Ligase (PPNCL3), EC 6.3.2.-, 6.3.2.5
   D-4-Phosphopantothenate + ATP + L-cysteine → N-((R)-4-Phosphopantothenoyl)-L-cysteine + AMP + proton + Diphosphate  (cytosol)
   Genes: A133_RS01925

10. Phosphopantothenoylcysteine Decarboxylase (PPCDC), EC 4.1.1.36
   N-((R)-4-Phosphopantothenoyl)-L-cysteine + proton → Carbon dioxide + Pantetheine 4-phosphate  (cytosol)
   Genes: 1181724.3.4741.peg

11. (R)-4-Phosphopantothenate:L-Cysteine Ligase Ec:6.3.2.5 (r0671)
   D-4-Phosphopantothenate + CTP + L-cysteine → N-((R)-4-Phosphopantothenoyl)-L-cysteine + CMP + proton + Diphosphate  (cytosol)
   Genes: 1181724.3.4741.peg

12. acyl-carrier protein synthase (ACPS1), EC 2.7.8.7
   apoprotein + Coenzyme A → acyl carrier protein + proton + adenosine 3,5-bismonophosphate(4-)  (cytosol)
   Genes: A133_RS09045

13. [acyl-carrier-protein] phosphodiesterase (ACPpds), EC 3.1.4.14
   acyl carrier protein + Water → apoprotein + proton + Pantetheine 4-phosphate  (cytosol)
   Genes: A133_RS19355